Methane metabolism in an organism or community that the file does not name
Subsystem of bin51.fa_assembly.RAST.mdl (vicru93/Community-scale-metabolic-modelling-in-AD), a genome-scale metabolic model of an organism or community that the file does not name. It holds 29 reactions and 50 genes.
The model file names no subsystems; reactions are grouped by the subsystem or pathway that their identifiers have in BiGG, VMH, KEGG or MetaCyc, so a group may be only a fragment of its pathway.

reaction | equation | compartment | EC | gene rule | PMID
D-Fructose-1,6-bisphosphate 1-phosphohydrolase | H2O + D-fructose-1,6-bisphosphate => Phosphate + D-fructose-6-phosphate | cytosol | 3.1.3.11 | bin51.fa_assembly.RAST.CDS.2072 and bin51.fa_assembly.RAST.CDS.2072_mRNA | -
D-arabino-hex-3-ulose-6-phosphate isomerase | D-arabino-6-Phospho-hex-3-ulose <=> D-fructose-6-phosphate | cytosol | 5.3.1.27 | bin51.fa_assembly.RAST.CDS.2983_mRNA and bin51.fa_assembly.RAST.CDS.2983 | -
D-fructose-1,6-bisphosphate D-glyceraldehyde-3-phosphate-lyase (glycerone-phosphate-forming) | D-fructose-1,6-bisphosphate <=> Glycerone-phosphate + Glyceraldehyde3-phosphate | cytosol | 4.1.2.13 | (bin51.fa_assembly.RAST.CDS.2164_mRNA and bin51.fa_assembly.RAST.CDS.2164) or bin51.fa_assembly.RAST.CDS.4221 | -
Coenzyme B:coenzyme M:methanophenazine oxidoreductase | H+ + CoM-S-S-CoB + Dihydromethanophenazine <=> CoM + HTP + Methanophenazine | cytosol | 1.8.98.1 | (bin51.fa_assembly.RAST.CDS.3549_mRNA and bin51.fa_assembly.RAST.CDS.3549) or (bin51.fa_assembly.RAST.CDS.3550 and bin51.fa_assembly.RAST.CDS.1337_mRNA and bin51.fa_assembly.RAST.CDS.1337 and bin51.fa_assembly.RAST.CDS.3550_mRNA) | -
5-Methyl-5,6,7,8-tetrahydromethanopterin:2-mercaptoethanesulfonate 2-methyltransferas | CoM [cytosol] + 5-Methyl-H4MPT [cytosol] + 2 Na+ [cytosol] <=> H4MPT [cytosol] + Methyl CoM [cytosol] + 2 Na+ [extracellular space] | several | 2.1.1.86 | bin51.fa_assembly.RAST.CDS.3855_mRNA and bin51.fa_assembly.RAST.CDS.3856_mRNA and bin51.fa_assembly.RAST.CDS.3855 and bin51.fa_assembly.RAST.CDS.3857 and bin51.fa_assembly.RAST.CDS.3857_mRNA and bin51.fa_assembly.RAST.CDS.3856 | -
rxn07847 | Formaldehyde + H4MPT <=> H2O + 5,10-Methylenetetrahydromethanopterin | cytosol | 4.3.-.-, 4.2.1.147 | bin51.fa_assembly.RAST.CDS.29 | -
5,10-Methylenetetrahydromethanopterin:coenzyme-F420 oxidoreductase | Reduced coenzyme F420 + 5,10-Methylenetetrahydromethanopterin <=> Coenzyme F420 + 5-Methyl-H4MPT | cytosol | 1.5.98.2, 1.5.99.11 | bin51.fa_assembly.RAST.CDS.3024 and bin51.fa_assembly.RAST.CDS.3024_mRNA | -
Hydrogen:Coenzyme F420 oxidoreductase | Coenzyme F420 + H2 <=> Reduced coenzyme F420 | cytosol | 1.12.98.1 | bin51.fa_assembly.RAST.CDS.2427_mRNA and bin51.fa_assembly.RAST.CDS.2430 and bin51.fa_assembly.RAST.CDS.2428 and bin51.fa_assembly.RAST.CDS.2427 and bin51.fa_assembly.RAST.CDS.2430_mRNA and bin51.fa_assembly.RAST.CDS.2428_mRNA | -
5,10-Methylenetetrahydromethanopterin:coenzyme-F420 oxidoreductase | H+ + Coenzyme F420 + 5,10-Methylenetetrahydromethanopterin <=> Reduced coenzyme F420 + 5,10-Methenyltetrahydromethanopterin | cytosol | 1.12.98.2, 1.5.98.1, 1.5.99.9 | bin51.fa_assembly.RAST.CDS.864_mRNA and bin51.fa_assembly.RAST.CDS.864 | -
5,10-Methenyltetrahydromethanopterin 10-hydrolase (decyclizing) | H2O + 5,10-Methenyltetrahydromethanopterin <=> H+ + 5-Formyl-H4MPT | cytosol | 3.5.4.27 | bin51.fa_assembly.RAST.CDS.2353 and bin51.fa_assembly.RAST.CDS.2353_mRNA | -
L-glutamate:coenzyme gamma-F420-2 (ADP-forming) | ATP + L-Glutamate + Coenzyme F420 => ADP + Phosphate + H+ + 5-O-({[(2S)-1-{[(1S)-1-carboxylato-4-{[(1S)-1-carboxylato-4-{[(1S)-1,3-dicarboxylatopropyl]amino}-4-oxobutyl]amino}-4-oxobutyl]amino}-1-oxopropan-2-yl]oxy}phosphinato)-1-deoxy-1-(8-hydroxy-2,4-dioxo-2H-pyrimido[4,5-b]quinolin-3-id-10(4H)-yl)-D-ribitol | cytosol | 6.3.2.32 | bin51.fa_assembly.RAST.CDS.2376_mRNA and bin51.fa_assembly.RAST.CDS.2376 | -
carbon monoxide dehydrogenase/acetyl-CoA synthase (CODH/ACS) | CoA + CO + 5-Methyl-H4MPT => Acetyl-CoA + H+ + H4MPT | cytosol | 2.3.1.-, 2.3.1.169, 2.1.1.-, 1.2.99.2, 1.2.7.4 | bin51.fa_assembly.RAST.CDS.2652 and bin51.fa_assembly.RAST.CDS.2652_mRNA and bin51.fa_assembly.RAST.CDS.1062 and bin51.fa_assembly.RAST.CDS.1062_mRNA | -
rxn11858 | H2O + Acetyl-CoA + 2-Oxoadipate => CoA + H+ + (R)-(homo)2citrate | cytosol | 4.1.3.- | - | -
(R)-(homo)2citrate dehydratase | (R)-(homo)2citrate <=> H2O + cis-(homo)2aconitate | cytosol | 4.2.1.114 | bin51.fa_assembly.RAST.CDS.1659 and bin51.fa_assembly.RAST.CDS.3326 and bin51.fa_assembly.RAST.CDS.3326_mRNA and bin51.fa_assembly.RAST.CDS.1659_mRNA | -
cis-(homo)2aconitate hydrolase | H2O + cis-(homo)2aconitate <=> (-)threo-iso(homo)2citrate | cytosol | 4.2.1.114 | bin51.fa_assembly.RAST.CDS.1659 and bin51.fa_assembly.RAST.CDS.3326 and bin51.fa_assembly.RAST.CDS.3326_mRNA and bin51.fa_assembly.RAST.CDS.1659_mRNA | -
(-)-threo-iso(homo)2-citrate:NAD+ oxidoreductase (decarboxylating) | NAD + (-)threo-iso(homo)2citrate => NADH + CO2 + 2-Oxopimelate | cytosol | - | bin51.fa_assembly.RAST.CDS.3329 and bin51.fa_assembly.RAST.CDS.3329_mRNA | -
rxn11859 | H2O + Acetyl-CoA + 2-Oxopimelate => CoA + H+ + (R)-(homo)3citrate | cytosol | 4.1.3.- | - | -
(R)-(homo)3citrate dehydratase | (R)-(homo)3citrate <=> H2O + cis-(homo)3aconitate | cytosol | 4.2.1.114 | bin51.fa_assembly.RAST.CDS.1659 and bin51.fa_assembly.RAST.CDS.3326 and bin51.fa_assembly.RAST.CDS.3326_mRNA and bin51.fa_assembly.RAST.CDS.1659_mRNA | -
cis-(homo)3aconitate hydrolase | H2O + cis-(homo)3aconitate => (-)threo-iso(homo)3citrate | cytosol | 4.2.1.114 | - | -
(-)-threo-iso(homo)3-citrate:NAD+ oxidoreductase (decarboxylating) | NAD + (-)threo-iso(homo)3citrate => NADH + CO2 + 2-Oxosuberate | cytosol | - | bin51.fa_assembly.RAST.CDS.3329 and bin51.fa_assembly.RAST.CDS.3329_mRNA | -
rxn11855 | H+ + 2-Oxosuberate => CO2 + 7-oxoheptanoic acid | cytosol | - | - | -
sulfopyruvate carboxy-lyase | H+ + 3-Sulfopyruvate => CO2 + Sulfoacetaldehyde | cytosol | 4.1.1.79 | bin51.fa_assembly.RAST.CDS.3396 | -
GTP:2-phospho-L-lactate guanylyltransferase | GTP + (2S)-2-(phosphonatooxy)propanoate <=> PPi + lactyl-(2)-diphospho-(5')-guanosine | cytosol | 2.7.7.68 | bin51.fa_assembly.RAST.CDS.3787 and bin51.fa_assembly.RAST.CDS.3787_mRNA | -
(2S)-lactyl-2-diphospho-5'-guanosine:7,8-didemethyl-8-hydroxy-5-deazariboflavin lactylphosphotransferase | 7,8-didemethyl-8-hydroxy-5-deazariboflavin + lactyl-(2)-diphospho-(5')-guanosine => H+ + GMP + 10-[(2S,3S,4R)-5-{[(1S)-1-carboxylatoethyl phosphonato]oxy}-2,3,4-trihydroxypentyl]-8-hydroxy- 2,4-dioxo-2H,3H,4H,10H-pyrimido[4,5-b]quinolin-3-ide | cytosol | 2.7.8.28 | bin51.fa_assembly.RAST.CDS.1647 and bin51.fa_assembly.RAST.CDS.1647_mRNA | -
L-glutamate:coenzyme F420-0 ligase (GDP-forming) | L-Glutamate + GTP + 10-[(2S,3S,4R)-5-{[(1S)-1-carboxylatoethyl phosphonato]oxy}-2,3,4-trihydroxypentyl]-8-hydroxy- 2,4-dioxo-2H,3H,4H,10H-pyrimido[4,5-b]quinolin-3-ide => Phosphate + GDP + H+ + Coenzyme F420-1 | cytosol | 6.3.2.31 | bin51.fa_assembly.RAST.CDS.2211 | -
L-glutamate:coenzyme F420-1 ligase (GDP-forming) | L-Glutamate + GTP + Coenzyme F420-1 => Phosphate + GDP + H+ + Coenzyme F420 | cytosol | 6.3.2.34 | bin51.fa_assembly.RAST.CDS.2211 | -
S-(hydroxymethyl)glutathione synthase | GSH + Formaldehyde <=> S-(Hydroxymethyl)glutathione | cytosol | 4.4.1.22 | - | -
7-mercaptoheptanoylthreonine synthase | ATP + L-Threonine + 7-mercaptoheptanoic acid => ADP + Phosphate + H+ + 7-mercaptoheptanoylthreonine | cytosol | - | - | -
coenzyme b synthatse | 7-mercaptoheptanoylthreonine + ATP => ADP + HTP | cytosol | 2.7.1.- | - | -

Genes: bin51.fa_assembly.RAST.CDS.2072, bin51.fa_assembly.RAST.CDS.2072_mRNA, bin51.fa_assembly.RAST.CDS.2164_mRNA, bin51.fa_assembly.RAST.CDS.2164, bin51.fa_assembly.RAST.CDS.4221, bin51.fa_assembly.RAST.CDS.3024, bin51.fa_assembly.RAST.CDS.3024_mRNA, bin51.fa_assembly.RAST.CDS.3549_mRNA, bin51.fa_assembly.RAST.CDS.3549, bin51.fa_assembly.RAST.CDS.3550, bin51.fa_assembly.RAST.CDS.1337_mRNA, bin51.fa_assembly.RAST.CDS.1337, bin51.fa_assembly.RAST.CDS.3550_mRNA, bin51.fa_assembly.RAST.CDS.29, bin51.fa_assembly.RAST.CDS.1659, bin51.fa_assembly.RAST.CDS.3326, bin51.fa_assembly.RAST.CDS.3326_mRNA, bin51.fa_assembly.RAST.CDS.1659_mRNA, bin51.fa_assembly.RAST.CDS.3396, bin51.fa_assembly.RAST.CDS.2427_mRNA, bin51.fa_assembly.RAST.CDS.2430, bin51.fa_assembly.RAST.CDS.2428, bin51.fa_assembly.RAST.CDS.2427, bin51.fa_assembly.RAST.CDS.2430_mRNA, bin51.fa_assembly.RAST.CDS.2428_mRNA, bin51.fa_assembly.RAST.CDS.3855_mRNA, bin51.fa_assembly.RAST.CDS.3856_mRNA, bin51.fa_assembly.RAST.CDS.3855, bin51.fa_assembly.RAST.CDS.3857, bin51.fa_assembly.RAST.CDS.3857_mRNA, bin51.fa_assembly.RAST.CDS.3856, bin51.fa_assembly.RAST.CDS.2983_mRNA, bin51.fa_assembly.RAST.CDS.2983, bin51.fa_assembly.RAST.CDS.864_mRNA, bin51.fa_assembly.RAST.CDS.864, bin51.fa_assembly.RAST.CDS.2353, bin51.fa_assembly.RAST.CDS.2353_mRNA, bin51.fa_assembly.RAST.CDS.3329, bin51.fa_assembly.RAST.CDS.3329_mRNA, bin51.fa_assembly.RAST.CDS.2652, bin51.fa_assembly.RAST.CDS.2652_mRNA, bin51.fa_assembly.RAST.CDS.1062, bin51.fa_assembly.RAST.CDS.1062_mRNA, bin51.fa_assembly.RAST.CDS.2211, bin51.fa_assembly.RAST.CDS.2376_mRNA, bin51.fa_assembly.RAST.CDS.2376, bin51.fa_assembly.RAST.CDS.1647, bin51.fa_assembly.RAST.CDS.1647_mRNA, bin51.fa_assembly.RAST.CDS.3787, bin51.fa_assembly.RAST.CDS.3787_mRNA